bin_5_unicycler (gzampieri/coco_paper): ATP-driven transport
Organism: an organism or community that the file does not name
3 reactions and 6 genes.
The model file names no subsystems; reactions are grouped by the subsystem or pathway that their identifiers have in BiGG, VMH, KEGG or MetaCyc, so a group may be only a fragment of its pathway.

1. L-arginine transport via ABC system, EC 3.6.3.21
   ATP [cytosol] + H2O [cytosol] + L-Arginine [extracellular space] => ADP [cytosol] + L-Arginine [cytosol] + H+ [cytosol] + Phosphate [cytosol]
   Genes: bin_5_unicycler__1_273 or bin_5_unicycler__2_49

2. L-lysine transport via ABC system, EC 3.6.3.21
   ATP [cytosol] + H2O [cytosol] + L-Lysine [extracellular space] => ADP [cytosol] + H+ [cytosol] + L-Lysine [cytosol] + Phosphate [cytosol]
   Genes: bin_5_unicycler__2_49

3. L-threonine transport via ABC system
   ATP [cytosol] + H2O [cytosol] + L-Threonine [extracellular space] => ADP [cytosol] + H+ [cytosol] + Phosphate [cytosol] + L-Threonine [cytosol]
   Genes: (bin_5_unicycler__1_375 and bin_5_unicycler__1_376) or (bin_5_unicycler__1_1528 and bin_5_unicycler__1_374 and bin_5_unicycler__1_375 and bin_5_unicycler__1_376)

Genes: bin_5_unicycler__1_273, bin_5_unicycler__2_49, bin_5_unicycler__1_375, bin_5_unicycler__1_376, bin_5_unicycler__1_1528, bin_5_unicycler__1_374